One subsystem of Genome-scale model of Yarrowia lipolytica W29 (yhong075-sketch/iyali26_gem), a genome-scale metabolic model of Yarrowia lipolytica: 14 reactions and 16 genes.

reaction | equation | compartment | EC | gene rule | PMID
UDP-glucose:NAD+ 6-oxidoreductase | UDP-D-glucose + H2O + 2 NAD ⇌ 3 H+_p+1 + 2 NADH + UDP-D-glucuronate | cytoplasm | 1.1.1.22 | YALI1_D02781g [YALI1D02781g] | -
arabinose reductase | H+_p+1 + NADPH + L-arabinose → NADP(+)_C21H28N7O17P3 + L-arabinitol | cytoplasm | 1.1.1.21, 1.1.1.- | YALI1_D09870g [YALI1D09870g] | -
D-arabinose 1-dehydrogenase (NADP) | NADP(+)_C21H28N7O17P3 + D-arabinose → H+_p+1 + NADPH + D-arabinono-1,4-lactone | cytoplasm | 1.1.1.117 | YALI1_A21000g [YALI1A21000g] or COBRAProtein124 [YALI1A15863g] or YALI1_B09211g [YALI1B09211g] or YALI1_B28394g [YALI1B28394g] or YALI1_C12619g [YALI1C12619g] or YALI1_C18771g [YALI1C18771g] or YALI1_D05111g [YALI1D05111g] or YALI1_E22041g [YALI1E22041g] or YALI1_F10224g [YALI1F10224g] | -
D-arabinono-1,4-lactone oxidase | oxygen + D-arabinono-1,4-lactone ⇌ hydrogen peroxide + dehydro-D-arabinono-1,4-lactone + H+_p+1 | cytoplasm | 1.1.3.37 | COBRAProtein265 [YALI1A22228g] | -
xylose reductase | H+_p+1 + NADPH + D-xylose → NADP(+)_C21H28N7O17P3 + xylitol | cytoplasm | 1.1.1.21, 1.1.1.307, 1.1.1.431 | YALI1_D09870g [YALI1D09870g] | -
xylitol dehydrogenase (D-xyulose-forming) | NAD + xylitol → NADH + D-xylulose | cytoplasm | 1.1.1.9, 1.1.1.14 | COBRAProtein140 [YALI1E15452g] | -
xylulokinase | ATP + D-xylulose → ADP + D-xylulose 5-phosphate | cytoplasm | 2.7.1.17 | YALI1_F14583g [YALI1F14583g] | -
arabinitol dehydrogenase | NADH + D-xylulose ⇌ NAD + D-arabinitol | cytoplasm | 1.1.1.11 | - | -
D-arabinitol:NAD+ 2-oxidoreductase | NAD + D-arabinitol ⇌ NADH + D-arabinose | cytoplasm | 1.1.1.250 | YALI1_F03452g [YALI1F03452g] | -
D-arabinose 1-dehydrogenase (NAD) | NAD + D-arabinose → NADH + D-arabinono-1,4-lactone | cytoplasm | 1.1.1.116 | YALI1_F38466g [YALI1F38466g] | -
ATP:D-arabinose 5-phosphotransferase | ATP + D-arabinose → ADP + D-Arabinose 5-phosphate + 2 H+_p+1 | cytoplasm | 2.7.1.54 | - | -
erythrose reductase | H+_p+1 + NADH + erythrose ⇌ NAD + erythritol | cytoplasm | 1.1.1.21 | - | -
D-arabinose-5-phosphate aldose-ketose-isomerase | D-ribulose 5-phosphate ⇌ D-Arabinose 5-phosphate + 2 H+_p+1 | cytoplasm | 5.3.1.13 | - | -
erythrose kinase | D-erythrose 4-phosphate + ADP ⇌ ATP + erythrose | cytoplasm | - | - | -

Subsystem: Pentose and glucuronate interconversions